A KEGG organism pathway
Organism: Limnobaculum zhutongyuii (Prokaryotes > Bacteria > Enterobacteria > Limnobaculum)
Projected from a reference pathway through KEGG orthologs, so not all of it need apply to this organism.

[Reaction sequence 1]
Step 1: 3,4-Dihydroxyphenylacetate => 2-Hydroxy-5-carboxymethylmuconate semialdehyde. 3,4-Dihydroxyphenylacetate + Oxygen <=> 2-Hydroxy-5-carboxymethylmuconate semialdehyde (R03303, EC 1.13.11.15). Catalysed by 3,4-dihydroxyphenylacetate 2,3-dioxygenase: hpaD (EKN56_03320).
Step 2: 2-Hydroxy-5-carboxymethylmuconate semialdehyde => 5-Carboxymethyl-2-hydroxymuconate. 2-Hydroxy-5-carboxymethylmuconate semialdehyde + NAD+ + H2O <=> 5-Carboxymethyl-2-hydroxymuconate + NADH + H+ (R04418, EC 1.2.1.60). Catalysed by 5-carboxymethyl-2-hydroxymuconic-semialdehyde dehydrogenase: hpaE (EKN56_03325).
Step 3: 5-Carboxymethyl-2-hydroxymuconate <=> 5-Carboxy-2-oxohept-3-enedioate (R04379, EC 5.3.3.10). Catalysed by 5-carboxymethyl-2-hydroxymuconate isomerase: EKN56_02465, EKN56_03315.
Step 4: 5-Carboxy-2-oxohept-3-enedioate => 2-Hydroxyhepta-2,4-dienedioate. 5-Carboxy-2-oxohept-3-enedioate <=> 2-Hydroxyhepta-2,4-dienedioate + CO2 (R04380, EC 4.1.1.68). Catalysed by 5-oxopent-3-ene-1,2,5-tricarboxylate decarboxylase / 2-hydroxyhepta-2,4-diene-1,7-dioate isomerase: EKN56_03330, EKN56_03335.
Step 5: 2-Hydroxyhepta-2,4-dienedioate => 2-Oxohept-3-enedioate. 2-Oxohept-3-enedioate <=> 2-Hydroxyhepta-2,4-dienedioate (R04134, EC 5.3.3.-). Catalysed by 5-oxopent-3-ene-1,2,5-tricarboxylate decarboxylase / 2-hydroxyhepta-2,4-diene-1,7-dioate isomerase: EKN56_03330, EKN56_03335.

[Further reactions]
- 2-Hydroxymuconate <=> gamma-Oxalocrotonate (R03966, EC 5.3.2.6). Catalysed by 4-oxalocrotonate tautomerase: EKN56_09770.
- Acetaldehyde => Acetyl-CoA. Acetaldehyde + CoA + NAD+ <=> Acetyl-CoA + NADH + H+ (R00228, EC 1.2.1.10). Catalysed by acetaldehyde dehydrogenase / alcohol dehydrogenase: adhE (EKN56_06540).
- 2-Hydroxy-5-methyl-cis,cis-muconate <=> 2-Oxo-5-methyl-cis-muconate (R05389, EC 5.3.2.6). Catalysed by 4-oxalocrotonate tautomerase: EKN56_09770.
- 3-Carboxy-cis,cis-muconate => 2-Carboxy-2,5-dihydro-5-oxofuran-2-acetate. 2-Carboxy-2,5-dihydro-5-oxofuran-2-acetate <=> 3-Carboxy-cis,cis-muconate (R03307, EC 5.5.1.2). Catalysed by 3-carboxy-cis,cis-muconate cycloisomerase: EKN56_03490.
- 2-Carboxy-2,5-dihydro-5-oxofuran-2-acetate => 2-Oxo-2,3-dihydrofuran-5-acetate. 2-Carboxy-2,5-dihydro-5-oxofuran-2-acetate <=> 2-Oxo-2,3-dihydrofuran-5-acetate + CO2 (R03470, EC 4.1.1.44). Catalysed by 4-carboxymuconolactone decarboxylase: EKN56_09645.
- Phenol => 4-Hydroxybenzoate. 4-Hydroxybenzoate <=> Phenol + CO2 (R01238, EC 4.1.1.61). Catalysed by flavin prenyltransferase: EKN56_06150.
- 1-Hydroxymethylnaphthalene => 1-Naphthaldehyde. 1-Hydroxymethylnaphthalene + NAD+ <=> 1-Naphthaldehyde + NADH + H+ (R06917, EC 1.1.1.1). Catalysed by S-(hydroxymethyl)glutathione dehydrogenase / alcohol dehydrogenase: EKN56_07775; acetaldehyde dehydrogenase / alcohol dehydrogenase: adhE.
- (2-Naphthyl)methanol => 2-Naphthaldehyde. (2-Naphthyl)methanol + NAD+ <=> 2-Naphthaldehyde + NADH + H+ (R06927, EC 1.1.1.1). Catalysed by S-(hydroxymethyl)glutathione dehydrogenase / alcohol dehydrogenase: EKN56_07775; acetaldehyde dehydrogenase / alcohol dehydrogenase: adhE.

Name of this pathway: Degradation of aromatic compounds - Limnobaculum zhutongyuii
KEGG pathway prag01220
Class: Pathway map

[Modules complete in this genome]
- Homoprotocatechuate degradation, homoprotocatechuate => 2-oxohept-3-enedioate (M00533)
